FATTY ACID METABOLISM in an organism or community that the file does not name (part 6 of 9)
Subsystem of reduced_model_S35 (LewisLabUCSD/iCHO3K), a genome-scale metabolic model of an organism or community that the file does not name. It holds 1377 reactions and 131 genes.

793. BiGGRxn48 (HMR_2286)
   proton + o2 + nicotinamide adenine dinucleotide phosphate - reduced + palmitoyl-coa (n-c16:0coa) <=> 2 h2o + nicotinamide adenine dinucleotide phosphate + hexadec-2-enoyl-CoA  (cytosol)
   Genes: LOC100751184 or Scd5

794. fatty-acid--CoA ligase (hexadecenoate) (FACOAL161)
   atp c10h12n5o13p3 + coenzyme a + hexadecenoate (n-c16:1) <=> amp c10h12n5o7p + diphosphate + hexadec-2-enoyl-CoA  (cytosol)
   Genes: Acsl1 or Acsl3 or Acsbg1 or Acsl4 or Acsl6 or LOC100772169 or Acsbg2 or Acsl5 or LOC100773414 or Slc27a3

795. acyl-CoA thioesterase (C16:1) (HMR_0230)
   h2o + hexadec-2-enoyl-CoA => proton + coenzyme a + hexadecenoate (n-c16:1)  (cytosol)
   Genes: Acot7 or Acot11 or Acot13 or LOC100773433

796. EC:6.2.1.3 (r1252)
   atp c10h12n5o13p3 + coenzyme a + hexadecenoate (n-c16:1) => amp c10h12n5o7p + diphosphate + trans-hexadec-2-enoyl-coa  (cytosol)
   Genes: Acsl4 or Acsl3 or Acsbg2 or Slc27a2 or Acsl1 or Acsl6 or Acsl5

797. RE3241 (RE3241C)
   proton + hexadec-2-enoyl-CoA + malonyl coa c24h33n7o19p3s => co2 + coenzyme a + 3-oxo-(9Z)-octadecenoyl-CoA  (cytosol)
   Genes: Elovl4 or LOC100763438 or Elovl5 or Elovl2

798. RE3242 (RE3242C)
   proton + nicotinamide adenine dinucleotide phosphate - reduced + 3-oxo-(9Z)-octadecenoyl-CoA <=> nicotinamide adenine dinucleotide phosphate + (S)-3-hyroxy-(9Z)-octadecenoyl-CoA  (cytosol)

799. RE3243 (RE3243C)
   (S)-3-hyroxy-(9Z)-octadecenoyl-CoA <=> h2o + (2E,9Z)-octadecadienoyl-CoA(4-)  (cytosol)

800. RE3244 (RE3244C)
   proton + nicotinamide adenine dinucleotide phosphate - reduced + (2E,9Z)-octadecadienoyl-CoA(4-) <=> nicotinamide adenine dinucleotide phosphate + octadecenoyl-coa (n-c18:1coa)  (cytosol)

801. HMR 2359 (HMR_2359)
   proton + o2 + nicotinamide adenine dinucleotide phosphate - reduced + octadecenoyl-coa (n-c18:1coa) => 2 h2o + nicotinamide adenine dinucleotide phosphate + 6Z,9Z-octadecadienoyl-CoA  (cytosol)
   Genes: Fads2 or Fads1 or Fads3

802. acyl-CoA thioesterase (C18:22) (HMR_0276)
   h2o + 6Z,9Z-octadecadienoyl-CoA => proton + coenzyme a + linoelaidic acid (all trans c18:2)  (cytosol)
   Genes: Acot7 or Acot11 or Acot13 or LOC100773433

803. fatty-acid--CoA ligase (FACOAL1822)
   atp c10h12n5o13p3 + coenzyme a + linoelaidic acid (all trans c18:2) => amp c10h12n5o7p + diphosphate + 6Z,9Z-octadecadienoyl-CoA  (cytosol)
   Genes: Acsl1 or Acsl3 or Acsbg1 or Acsl4 or Acsl6 or LOC100772169 or Acsbg2 or Acsl5 or LOC100773414 or Slc27a3

804. Very-Long-Chain 3-Oxoacyl Coenzyme A Synthase (HMR_2361)
   proton + malonyl coa c24h33n7o19p3s + 6Z,9Z-octadecadienoyl-CoA => co2 + coenzyme a + 3-oxo-eicosadienoyl coenzyme a  (cytosol)
   Genes: Elovl5 or Elovl1 or Elovl4 or Elovl3 or Elovl7 or LOC100763438 or Elovl2

805. Very-Long-Chain 3-Oxoacyl Coenzyme A Reductase (HMR_2362)
   proton + nicotinamide adenine dinucleotide phosphate - reduced + 3-oxo-eicosadienoyl coenzyme a => nicotinamide adenine dinucleotide phosphate + 3(s)-hydroxy-3-oxo-eicosadienoyl coenzyme a  (cytosol)
   Genes: Hsd17b12

806. Very-Long-Chain (3R)-3-Hydroxyacyl Coenzyme A Dehydratase (HMR_2363)
   3(s)-hydroxy-3-oxo-eicosadienoyl coenzyme a => h2o + trans,cis-2,8,11-eicosatrienoyl coenzyme a  (cytosol)
   Genes: Hacd3 or Higd2a or Hacd1 or Hacd4 or Hacd2

807. Very-Long-Chain Enoyl Coenzyme A Reductase (HMR_2364)
   proton + nicotinamide adenine dinucleotide phosphate - reduced + trans,cis-2,8,11-eicosatrienoyl coenzyme a => nicotinamide adenine dinucleotide phosphate + 8z,11z-eicosadienoyl coenzyme a  (cytosol)
   Genes: Tecr or Tecrl

808. Long-Chain-Fatty-Acid Coenzyme A Ligase (HMR_0301)
   atp c10h12n5o13p3 + coenzyme a + 8z,11z-eicosadienoic acid <=> amp c10h12n5o7p + diphosphate + 8z,11z-eicosadienoyl coenzyme a  (cytosol)
   Genes: Acsl4 or Acsbg1 or Acsl3 or Acsbg2 or Slc27a2 or Acsl1 or Acsl6 or Acsl5

809. Palmitoyl Coenzyme A Hydrolase (HMR_0302)
   h2o + 8z,11z-eicosadienoyl coenzyme a => proton + coenzyme a + 8z,11z-eicosadienoic acid  (cytosol)
   Genes: LOC100753222 or LOC100753824 or Acot7 or Baat or LOC100756541 or Them5 or Them4 or LOC100772859 or LOC100773433 or LOC118238884

810. HMR 2365 (HMR_2365)
   proton + o2 + nicotinamide adenine dinucleotide phosphate - reduced + 8z,11z-eicosadienoyl coenzyme a => 2 h2o + nicotinamide adenine dinucleotide phosphate + 5z,8z,11z-eicosatrienoyl coenzyme a  (cytosol)
   Genes: Fads2 or Fads1 or Fads3

811. Long-Chain-Fatty-Acid Coenzyme A Ligase (HMR_0305)
   atp c10h12n5o13p3 + coenzyme a + 5z,8z,11z-eicosatrienoic acid <=> amp c10h12n5o7p + proton + diphosphate + 5z,8z,11z-eicosatrienoyl coenzyme a  (cytosol)
   Genes: Acsl4 or Acsbg1 or Acsl3 or Acsbg2 or Slc27a2 or Acsl1 or Acsl6 or Acsl5

812. Palmitoyl Coenzyme A Hydrolase (HMR_0306)
   h2o + 5z,8z,11z-eicosatrienoyl coenzyme a => coenzyme a + 5z,8z,11z-eicosatrienoic acid  (cytosol)
   Genes: LOC100753222 or LOC100753824 or Acot7 or Baat or LOC100756541 or Them5 or Them4 or LOC100772859 or LOC100773433 or LOC118238884

813. RE3224 (RE3224C)
   proton + octadecenoyl-coa (n-c18:1coa) + malonyl coa c24h33n7o19p3s => co2 + coenzyme a + (11Z)-3-oxoicosa-11-enoyl-CoA  (cytosol)
   Genes: Elovl4 or LOC100763438 or Elovl5 or Elovl2

814. RE3227 (RE3227C)
   proton + nicotinamide adenine dinucleotide phosphate - reduced + (11Z)-3-oxoicosa-11-enoyl-CoA <=> nicotinamide adenine dinucleotide phosphate + 3(s)-hydroxy-11-cis-eicosenoyl-coa  (cytosol)

815. RE3228 (RE3228C)
   3(s)-hydroxy-11-cis-eicosenoyl-coa <=> h2o + trans,cis-2,11-eicosadienoyl-coa  (cytosol)

816. RE3229 (RE3229C)
   proton + nicotinamide adenine dinucleotide phosphate - reduced + trans,cis-2,11-eicosadienoyl-coa <=> nicotinamide adenine dinucleotide phosphate + 11-cis-eicosenoyl-coa  (cytosol)

817. Long-Chain-Fatty-Acid Coenzyme A Ligase (HMR_0293)
   atp c10h12n5o13p3 + coenzyme a + 11-cis-eicosenoate <=> amp c10h12n5o7p + diphosphate + 11-cis-eicosenoyl-coa  (cytosol)
   Genes: Acsl4 or Acsbg1 or Acsl3 or Acsbg2 or Slc27a2 or Acsl1 or Acsl6 or Acsl5

818. RE3225 (RE3225C)
   proton + malonyl coa c24h33n7o19p3s + 11-cis-eicosenoyl-coa => co2 + coenzyme a + 3-oxo-13cis-docosenoyl-coa  (cytosol)
   Genes: Elovl4 or LOC100763438 or Elovl5 or Elovl2

819. RE3230 (RE3230C)
   proton + nicotinamide adenine dinucleotide phosphate - reduced + 3-oxo-13cis-docosenoyl-coa <=> nicotinamide adenine dinucleotide phosphate + 3(s)-hydroxy-13cis-docosenoyl-coa  (cytosol)

820. RE3231 (RE3231C)
   3(s)-hydroxy-13cis-docosenoyl-coa <=> h2o + trans,cis-2,13-docosadienoyl-coa  (cytosol)

821. RE3232 (RE3232C)
   proton + nicotinamide adenine dinucleotide phosphate - reduced + trans,cis-2,13-docosadienoyl-coa <=> nicotinamide adenine dinucleotide phosphate + Docosenoyl-CoA  (cytosol)

822. RE3226 (RE3226C)
   proton + Docosenoyl-CoA + malonyl coa c24h33n7o19p3s => co2 + coenzyme a + 3-oxo-cis-15-tetracosaenoyl-coa  (cytosol)
   Genes: Elovl4 or LOC100763438 or Elovl5 or Elovl2

823. RE3234 (RE3234C)
   proton + nicotinamide adenine dinucleotide phosphate - reduced + 3-oxo-cis-15-tetracosaenoyl-coa <=> nicotinamide adenine dinucleotide phosphate + 3(s)-hydroxy-cis-15-tetracosaenoyl-coa  (cytosol)

824. RE3235 (RE3235C)
   3(s)-hydroxy-cis-15-tetracosaenoyl-coa <=> h2o + trans,cis-2,15-tetracosadienoyl-coa  (cytosol)

825. RE3236 (RE3236C)
   proton + nicotinamide adenine dinucleotide phosphate - reduced + trans,cis-2,15-tetracosadienoyl-coa <=> nicotinamide adenine dinucleotide phosphate + nervonyl coenzyme a  (cytosol)

826. Very-Long-Chain 3-Oxoacyl Coenzyme A Synthase (HMR_2332)
   proton + nervonyl coenzyme a + malonyl coa c24h33n7o19p3s => co2 + coenzyme a + 3-oxo-hexacosenoyl coenzyme a  (cytosol)
   Genes: Elovl5 or Elovl1 or Elovl4 or Elovl3 or Elovl7 or LOC100763438 or Elovl2

827. Very-Long-Chain 3-Oxoacyl Coenzyme A Reductase (HMR_2334)
   proton + nicotinamide adenine dinucleotide phosphate - reduced + 3-oxo-hexacosenoyl coenzyme a => nicotinamide adenine dinucleotide phosphate + 3(s)-hydroxy-hexacosenoyl coenzyme a  (cytosol)
   Genes: Hsd17b12

828. Very-Long-Chain (3R)-3-Hydroxyacyl Coenzyme A Dehydratase (HMR_2336)
   3(s)-hydroxy-hexacosenoyl coenzyme a => h2o + trans,cis-2,17-hexacosadienoyl coenzyme a  (cytosol)
   Genes: Hacd3 or Higd2a or Hacd1 or Hacd4 or Hacd2

829. Very-Long-Chain Enoyl Coenzyme A Reductase (HMR_2338)
   proton + nicotinamide adenine dinucleotide phosphate - reduced + trans,cis-2,17-hexacosadienoyl coenzyme a => nicotinamide adenine dinucleotide phosphate + 17z-hexacosenoyl coenzyme a  (cytosol)
   Genes: Tecr or Tecrl

830. Long-Chain-Fatty-Acid Coenzyme A Ligase (HMR_0345)
   atp c10h12n5o13p3 + coenzyme a + 17z-hexacosenoic acid <=> amp c10h12n5o7p + diphosphate + 17z-hexacosenoyl coenzyme a  (cytosol)
   Genes: Acsl4 or Acsbg1 or Acsl3 or Acsbg2 or Slc27a2 or Acsl1 or Acsl6 or Acsl5

831. Palmitoyl Coenzyme A Hydrolase (HMR_0346)
   h2o + 17z-hexacosenoyl coenzyme a => proton + coenzyme a + 17z-hexacosenoic acid  (cytosol)
   Genes: LOC100753222 or LOC100753824 or Acot7 or Baat or LOC100756541 or Them5 or Them4 or LOC100772859 or LOC100773433 or LOC118238884

832. acyl-coenzyme A thioesterase (n-C24:1CoA) (RE3237C)
   h2o + nervonyl coenzyme a => proton + coenzyme a + nervonic acid  (cytosol)
   Genes: Acot7 or Acot11 or Acot13 or LOC100773433

833. fatty-acid--CoA ligase (FACOAL241)
   atp c10h12n5o13p3 + coenzyme a + nervonic acid => amp c10h12n5o7p + diphosphate + nervonyl coenzyme a  (cytosol)
   Genes: Slc27a1 or Slc27a2 or Slc27a3 or Slc27a4 or Slc27a5 or Slc27a6

834. acyl-coenzyme A thioesterase (n-C22:1CoA) (RE3239C)
   h2o + Docosenoyl-CoA <=> proton + coenzyme a + 13z)-13-docosenoic acid  (cytosol)
   Genes: Acot7 or Acot11 or Acot13 or LOC100773433

835. fatty-acid--CoA ligase (n-C22:1) (HMR_0319)
   atp c10h12n5o13p3 + coenzyme a + 13z)-13-docosenoic acid => amp c10h12n5o7p + diphosphate + Docosenoyl-CoA  (cytosol)
   Genes: Acsl4 or Acsbg1 or Acsl3 or Acsbg2 or Slc27a2 or Acsl1 or Acsl6 or Acsl5

836. RE3238 (RE3238C)
   h2o + 11-cis-eicosenoyl-coa <=> proton + coenzyme a + 11-cis-eicosenoate  (cytosol)

837. Stearoyl Coenzyme A 9-Desaturase (HMR_2287)
   proton + o2 + nicotinamide adenine dinucleotide phosphate - reduced + palmitoyl-coa (n-c16:0coa) => 2 h2o + nicotinamide adenine dinucleotide phosphate + 7z-hexadecenoyl coenzyme a  (cytosol)
   Genes: LOC100750890 or Scd5

838. Long-Chain-Fatty-Acid Coenzyme A Ligase (HMR_0233)
   atp c10h12n5o13p3 + coenzyme a + 7z-hexadecenoic acid <=> amp c10h12n5o7p + diphosphate + 7z-hexadecenoyl coenzyme a  (cytosol)
   Genes: Acsl4 or Acsbg1 or Acsl3 or Acsbg2 or Slc27a2 or Acsl1 or Acsl6 or Acsl5

839. Palmitoyl Coenzyme A Hydrolase (HMR_0234)
   h2o + 7z-hexadecenoyl coenzyme a => proton + coenzyme a + 7z-hexadecenoic acid  (cytosol)
   Genes: LOC100753222 or LOC100753824 or Acot7 or Baat or LOC100756541 or Them5 or Them4 or LOC100772859 or LOC100773433 or LOC118238884

840. acyl-CoA thioesterase (C14:0) (HMR_0197)
   h2o + tetradecanoyl-coa (n-c14:0coa) => proton + coenzyme a + tetradecanoate (n-c14:0)  (cytosol)
   Genes: Acot7 or Acot11 or Acot13 or LOC100773433

841. fatty-acid--CoA ligase (tetradecanoate) (FACOAL140i)
   atp c10h12n5o13p3 + coenzyme a + tetradecanoate (n-c14:0) => amp c10h12n5o7p + diphosphate + tetradecanoyl-coa (n-c14:0coa)  (cytosol)
   Genes: Acsl3

842. Stearoyl Coenzyme A 9-Desaturase (HMR_2281)
   proton + o2 + nicotinamide adenine dinucleotide phosphate - reduced + tetradecanoyl-coa (n-c14:0coa) => 2 h2o + nicotinamide adenine dinucleotide phosphate + 9e-tetradecenoyl coenzyme a  (cytosol)
   Genes: LOC100750890 or Scd5

843. Long-Chain-Fatty-Acid Coenzyme A Ligase (HMR_0200)
   atp c10h12n5o13p3 + coenzyme a + 9e-tetradecenoic acid (n-c14:1) <=> amp c10h12n5o7p + diphosphate + 9e-tetradecenoyl coenzyme a  (cytosol)
   Genes: Acsl4 or Acsbg1 or Acsl3 or Acsbg2 or Slc27a2 or Acsl1 or Acsl6 or Acsl5

844. Palmitoyl Coenzyme A Hydrolase (HMR_0201)
   h2o + 9e-tetradecenoyl coenzyme a => proton + coenzyme a + 9e-tetradecenoic acid (n-c14:1)  (cytosol)
   Genes: LOC100753222 or LOC100753824 or Acot7 or Baat or LOC100756541 or Them5 or Them4 or LOC100772859 or LOC100773433 or LOC118238884

845. Stearoyl Coenzyme A 9-Desaturase (HMR_2282)
   proton + o2 + nicotinamide adenine dinucleotide phosphate - reduced + tetradecanoyl-coa (n-c14:0coa) => 2 h2o + nicotinamide adenine dinucleotide phosphate + cis-7-tetradecenoyl-CoA  (cytosol)
   Genes: LOC100750890 or Scd5

846. Long-Chain-Fatty-Acid Coenzyme A Ligase (HMR_0204)
   atp c10h12n5o13p3 + coenzyme a + 7z-tetradecenoic acid <=> amp c10h12n5o7p + diphosphate + cis-7-tetradecenoyl-CoA  (cytosol)
   Genes: Acsl4 or Acsbg1 or Acsl3 or Acsbg2 or Slc27a2 or Acsl1 or Acsl6 or Acsl5

847. Palmitoyl Coenzyme A Hydrolase (HMR_0206)
   h2o + cis-7-tetradecenoyl-CoA => proton + coenzyme a + 7z-tetradecenoic acid  (cytosol)
   Genes: LOC100763447 or LOC100753824 or Acot7 or Baat or LOC100756541 or Them5 or Them4 or LOC100772859 or LOC100773433 or LOC118238884

848. Stearoyl Coenzyme A 9-Desaturase (HMR_2284)
   proton + o2 + nicotinamide adenine dinucleotide phosphate - reduced + tetradecanoyl-coa (n-c14:0coa) => 2 h2o + nicotinamide adenine dinucleotide phosphate + (5Z)-tetradecenoyl-CoA(4-)  (cytosol)
   Genes: LOC100750890 or Scd5

849. Long-Chain-Fatty-Acid Coenzyme A Ligase (HMR_0209)
   atp c10h12n5o13p3 + coenzyme a + 5z-tetradecenoic acid <=> amp c10h12n5o7p + diphosphate + (5Z)-tetradecenoyl-CoA(4-)  (cytosol)
   Genes: Acsl4 or Acsbg1 or Acsl3 or Acsbg2 or Slc27a2 or Acsl1 or Acsl6 or Acsl5

850. Palmitoyl Coenzyme A Hydrolase (HMR_0210)
   h2o + (5Z)-tetradecenoyl-CoA(4-) => proton + coenzyme a + 5z-tetradecenoic acid  (cytosol)
   Genes: LOC100753222 or LOC100753824 or Acot7 or Baat or LOC100756541 or Them5 or Them4 or LOC100772859 or LOC100773433 or LOC118238884

851. Long-Chain-Fatty-Acid Coenzyme A Ligase (HMR_0192)
   atp c10h12n5o13p3 + coenzyme a + tridecanoic acid <=> amp c10h12n5o7p + diphosphate + tridecanoyl coenzyme a  (cytosol)
   Genes: Acsl4 or Acsbg1 or Acsl3 or Acsbg2 or Slc27a2 or Acsl1 or Acsl6 or Acsl5

852. Palmitoyl Coenzyme A Hydrolase (HMR_0193)
   h2o + tridecanoyl coenzyme a => proton + coenzyme a + tridecanoic acid  (cytosol)
   Genes: LOC100753222 or LOC100753824 or Acot7 or Baat or LOC100756541 or Them5 or Them4 or LOC100772859 or LOC100773433 or LOC118238884

853. Fatty-Acyl Coenzyme A Synthase (N-C14:0CoA) (FAS140COA), EC 2.3.1.86
   3 proton + 2 nicotinamide adenine dinucleotide phosphate - reduced + malonyl coa c24h33n7o19p3s + dodecanoyl-coa (n-c12:0coa) => h2o + co2 + 2 nicotinamide adenine dinucleotide phosphate + coenzyme a + tetradecanoyl-coa (n-c14:0coa)  (cytosol)
   Genes: Fasn or ((Fasn and LOC100763438) and Elovl5 and Elovl2)

854. acyl-CoA thioesterase (C12:0) (HMR_0189)
   h2o + dodecanoyl-coa (n-c12:0coa) => proton + coenzyme a + dodecanoate (n-c12:0)  (cytosol)
   Genes: Acot7 or Acot11 or Acot13 or LOC100773433

855. fatty-acid biosynthesis (n-C14:0ACP) (FAS140ACP)
   3 proton + 2 nicotinamide adenine dinucleotide phosphate - reduced + dodecanoyl-acp (n-c12:0acp) + malonyl coa c24h33n7o19p3s => h2o + co2 + 2 nicotinamide adenine dinucleotide phosphate + coenzyme a + myristoyl-acp (n-c14:0acp)  (cytosol)
   Genes: Fasn

856. fatty-acyl-ACP hydrolase (FA140ACPH)
   h2o + myristoyl-acp (n-c14:0acp) => proton + tetradecanoate (n-c14:0) + acyl carrier protein  (cytosol)
   Genes: Fasn or Olah

857. fatty-acid biosynthesis (n-C16:0ACP) (FAS160ACP)
   3 proton + 2 nicotinamide adenine dinucleotide phosphate - reduced + myristoyl-acp (n-c14:0acp) + malonyl coa c24h33n7o19p3s => h2o + co2 + 2 nicotinamide adenine dinucleotide phosphate + coenzyme a + palmitoyl-acp (n-c16:0acp)  (cytosol)
   Genes: Fasn

858. fatty-acyl-ACP hydrolase (FA160ACPH)
   h2o + palmitoyl-acp (n-c16:0acp) => proton + hexadecanoate (n-c16:0) + acyl carrier protein  (cytosol)
   Genes: Fasn or Olah

859. fatty-acid biosynthesis (n-C18:0ACP) (FAS180ACP)
   3 proton + 2 nicotinamide adenine dinucleotide phosphate - reduced + palmitoyl-acp (n-c16:0acp) + malonyl coa c24h33n7o19p3s => h2o + co2 + 2 nicotinamide adenine dinucleotide phosphate + coenzyme a + octadecanoyl-acp (n-c18:0acp)  (cytosol)
   Genes: Fasn

860. Oleoyl-Acp Hydrolase (r1317)
   h2o + octadecanoyl-acp (n-c18:0acp) => proton + octadecanoate (n-c18:0) + acyl carrier protein  (cytosol)
   Genes: Fasn

861. Hexadecanoyl-[Acyl-Carrier Protein:Malonyl Coenzyme A C-Acyltransferase (Decarboxylating, Oxoacyl- And Enoyl-Reducing And Thioester-Hydrolysing) Fatty Acid Biosynthesis (r0773)
   nicotinamide adenine dinucleotide phosphate + palmitoyl-acp (n-c16:0acp) => proton + nicotinamide adenine dinucleotide phosphate - reduced + trans-hexadec-2-enoyl-[acyl-carrier protein]  (cytosol)
   Genes: Fasn

862. 3-Oxoacyl-Acp Synthase, Mitochondrial Polyunsaturated Fatty Acid Biosynthesis (r1313)
   proton + malonyl-[acyl-carrier protein] + palmitoyl-acp (n-c16:0acp) => co2 + acyl carrier protein + 3-oxooctadecanoyl-[acyl-carrier protein]  (cytosol)
   Genes: Fasn

863. Fatty Acid Synthase Polyunsaturated Fatty Acid Biosynthesis (r1314)
   proton + nicotinamide adenine dinucleotide phosphate - reduced + 3-oxooctadecanoyl-[acyl-carrier protein] => nicotinamide adenine dinucleotide phosphate + (r)-3-hydroxyoctadecanoyl-[acyl-carrier protein]  (cytosol)
   Genes: Fasn

864. 3-hydroxyacyl-[acyl-carrier-protein] dehydratase (r1315)
   (r)-3-hydroxyoctadecanoyl-[acyl-carrier protein] => h2o + trans-octadec-2-enoyl-[acyl-carrier protein]  (cytosol)
   Genes: Fasn

865. Fatty Acid Synthase Polyunsaturated Fatty Acid Biosynthesis (r1316)
   proton + nicotinamide adenine dinucleotide phosphate - reduced + trans-octadec-2-enoyl-[acyl-carrier protein] => nicotinamide adenine dinucleotide phosphate + octadecanoyl-acp (n-c18:0acp)  (cytosol)
   Genes: Fasn

866. Tetradecanoyl-[Acyl-Carrier Protein]:Malonyl Coenzyme A C-Acyltransferase (Decarboxylating, Oxoacyl- And Enoyl-Reducing And Thioester-Hydrolysing) Fatty Acid Biosynthesis (r0771)
   nicotinamide adenine dinucleotide phosphate + myristoyl-acp (n-c14:0acp) => proton + nicotinamide adenine dinucleotide phosphate - reduced + trans-tetradec-2-enoyl-[acyl-carrier protein]  (cytosol)
   Genes: Fasn

867. Dodecanoyl-[Acyl-Carrier Protein]: Malonyl Coenzyme A C-Acyltransferase (Decarboxylating, Oxoacyl- And Enoyl-Reducing And Thioester-Hydrolysing) Fatty Acid Biosynthesis (r0712)
   nicotinamide adenine dinucleotide phosphate + dodecanoyl-acp (n-c12:0acp) => proton + nicotinamide adenine dinucleotide phosphate - reduced + trans-dodec-2-enoyl-[acyl-carrier protein]  (cytosol)
   Genes: Fasn

868. Decanoyl-[Acyl-Carrier Protein]:Malonyl Coenzyme A C-Acyltransferase (Decarboxylating, Oxoacyl- And Enoyl-Reducing And Thioester-Hydrolysing) Fatty Acid Biosynthesis (r0767)
   nicotinamide adenine dinucleotide phosphate + decanoyl-acp => proton + nicotinamide adenine dinucleotide phosphate - reduced + trans-dec-2-enoyl-[acyl-carrier protein]  (cytosol)
   Genes: Fasn

869. (3R)-3-Hydroxydecanoyl-[Acyl-Carrier-Protein]:NADP+ Oxidoreductase Fatty Acid Biosynthesis (r0692)
   nicotinamide adenine dinucleotide phosphate + (r)-3-hydroxydecanoyl-[acyl-carrier protein] => proton + nicotinamide adenine dinucleotide phosphate - reduced + 3-oxodecanoyl-[acyl-carrier protein]  (cytosol)
   Genes: Fasn

870. 3-oxoacyl-[acyl-carrier-protein] synthase (n-C6:0) (3OAS60), EC 2.3.1.86
   proton + malonyl-[acyl-carrier protein] + butyryl-acp (n-c4:0acp) => co2 + acyl carrier protein + 3-oxohexanoyl-[acyl-carrier protein]  (cytosol)
   Genes: Fasn

871. 3-oxoacyl-[acyl-carrier-protein] reductase (n-C6:0) (3OAR60), EC 1.1.1.100, 2.3.1.-, 2.3.1.85
   proton + nicotinamide adenine dinucleotide phosphate - reduced + 3-oxohexanoyl-[acyl-carrier protein] => nicotinamide adenine dinucleotide phosphate + (r)-3-hydroxyhexanoyl-[acyl-carrier protein]  (cytosol)
   Genes: Fasn

872. (3R)-3-Hydroxybutanoyl-[Acyl-Carrier-Protein] Hydro-Lyase Fatty Acid Biosynthesis (3HAD60), EC 2.3.1.-, 2.3.1.85, 2.3.1.86
   (r)-3-hydroxyhexanoyl-[acyl-carrier protein] => h2o + trans-hex-2-enoyl-[acyl-carrier protein]  (cytosol)
   Genes: Fasn

873. enoyl-[acyl-carrier-protein] reductase (NADPH) (n-C6:0) (EAR60y), EC 2.3.1.86
   proton + nicotinamide adenine dinucleotide phosphate - reduced + trans-hex-2-enoyl-[acyl-carrier protein] => nicotinamide adenine dinucleotide phosphate + hexanoyl-acp (n-c6:0acp)  (cytosol)
   Genes: Fasn

874. 3-oxoacyl-[acyl-carrier-protein] synthase (n-C8:0) (3OAS80), EC 2.3.1.86
   proton + malonyl-[acyl-carrier protein] + hexanoyl-acp (n-c6:0acp) => co2 + acyl carrier protein + 3-oxooctanoyl-[acyl-carrier protein]  (cytosol)
   Genes: Fasn

875. 3-oxoacyl-[acyl-carrier-protein] reductase (n-C8:0) (3OAR80), EC 1.1.1.100, 2.3.1.-, 2.3.1.85
   proton + nicotinamide adenine dinucleotide phosphate - reduced + 3-oxooctanoyl-[acyl-carrier protein] => nicotinamide adenine dinucleotide phosphate + (r)-3-hydroxyoctanoyl-[acyl-carrier protein]  (cytosol)
   Genes: Fasn

876. 3-hydroxyacyl-[acyl-carrier-protein] dehydratase (n-C8:0) (3HAD80), EC 2.3.1.-, 2.3.1.85, 2.3.1.86
   (r)-3-hydroxyoctanoyl-[acyl-carrier protein] => h2o + trans-Oct-2-enoyl-[acyl-carrier protein]  (cytosol)
   Genes: Fasn

877. enoyl-[acyl-carrier-protein] reductase (NADPH) (n-C8:0) (EAR80y), EC 2.3.1.86
   proton + nicotinamide adenine dinucleotide phosphate - reduced + trans-Oct-2-enoyl-[acyl-carrier protein] => nicotinamide adenine dinucleotide phosphate + octanoyl-acp  (cytosol)
   Genes: Fasn

878. Octanoyl-[Acyl-Carrier Protein]:Malonyl Coenzyme A C-Acyltransferase (Decarboxylating, Oxoacyl- And Enoyl-Reducing And Thioester-Hydrolysing) Fatty Acid Biosynthesis (r0765)
   nicotinamide adenine dinucleotide phosphate + octanoyl-acp => proton + nicotinamide adenine dinucleotide phosphate - reduced + trans-Oct-2-enoyl-[acyl-carrier protein]  (cytosol)
   Genes: Fasn

879. Octanoyl-[Acyl-Carrier Protein]:Malonyl-[Acyl-Carrier-Protein] C-Acyltransferase (Decarboxylating) Fatty Acid Biosynthesis (r0766)
   proton + malonyl-[acyl-carrier protein] + octanoyl-acp => co2 + acyl carrier protein + 3-oxodecanoyl-[acyl-carrier protein]  (cytosol)
   Genes: Fasn

880. (3R)-3-Hydroxyoctanoyl-[Acyl-Carrier-Protein]:NADP+ Oxidoreductase Fatty Acid Biosynthesis (r0694)
   nicotinamide adenine dinucleotide phosphate + (r)-3-hydroxyoctanoyl-[acyl-carrier protein] => proton + nicotinamide adenine dinucleotide phosphate - reduced + 3-oxooctanoyl-[acyl-carrier protein]  (cytosol)
   Genes: Fasn

881. (3R)-3-Hydroxybutanoyl-[Acyl-Carrier-Protein] Hydro-Lyase (r0695)
   (r)-3-hydroxyoctanoyl-[acyl-carrier protein] => h2o + trans-Oct-2-enoyl-[acyl-carrier protein]  (cytosol)
   Genes: Fasn

882. Hexanoyl-[Acyl-Carrier Protein]:Oxoacyl- And Enoyl-Reducing And Thioester-Hydrolysing) Fatty Acid Biosynthesis (r0763)
   nicotinamide adenine dinucleotide phosphate + hexanoyl-acp (n-c6:0acp) => proton + nicotinamide adenine dinucleotide phosphate - reduced + trans-hex-2-enoyl-[acyl-carrier protein]  (cytosol)
   Genes: Fasn

883. (3R)-3-Hydroxyhexanoyl-[Acyl-Carrier-Protein]:NADP+ Oxidoreductase Fatty Acid Biosynthesis (r0761)
   nicotinamide adenine dinucleotide phosphate + (r)-3-hydroxyhexanoyl-[acyl-carrier protein] => proton + nicotinamide adenine dinucleotide phosphate - reduced + 3-oxohexanoyl-[acyl-carrier protein]  (cytosol)
   Genes: Fasn

884. Fatty-Acid Synthase (HMR_2232)
   proton + malonyl-[acyl-carrier protein] + pentanoyl-acp => co2 + acyl carrier protein + 3-oxoheptanoyl-acp  (cytosol)
   Genes: Fasn

885. Fatty-Acid Synthase (HMR_2233)
   proton + nicotinamide adenine dinucleotide phosphate - reduced + 3-oxoheptanoyl-acp => nicotinamide adenine dinucleotide phosphate + 3-hydroxyheptanoyl-acp  (cytosol)
   Genes: Fasn

886. Fatty-Acid Synthase (HMR_2234)
   3-hydroxyheptanoyl-acp => h2o + (2e)-heptenoyl-acp  (cytosol)
   Genes: Fasn

887. Fatty-Acid Synthase (HMR_2235)
   proton + nicotinamide adenine dinucleotide phosphate - reduced + (2e)-heptenoyl-acp => nicotinamide adenine dinucleotide phosphate + heptanoyl-acp  (cytosol)
   Genes: Fasn

888. Fatty-Acid Synthase (HMR_2236)
   proton + malonyl-[acyl-carrier protein] + heptanoyl-acp => co2 + acyl carrier protein + 3-oxononanoyl-acp  (cytosol)
   Genes: Fasn

889. Fatty-Acid Synthase (HMR_2237)
   proton + nicotinamide adenine dinucleotide phosphate - reduced + 3-oxononanoyl-acp => nicotinamide adenine dinucleotide phosphate + 3-hydroxynonanoyl-acp  (cytosol)
   Genes: Fasn

890. Fatty-Acid Synthase (HMR_2238)
   3-hydroxynonanoyl-acp => h2o + (2e)-nonenoyl-acp  (cytosol)
   Genes: Fasn

891. Fatty-Acid Synthase (HMR_2239)
   proton + nicotinamide adenine dinucleotide phosphate - reduced + (2e)-nonenoyl-acp => nicotinamide adenine dinucleotide phosphate + nonanoyl-acp  (cytosol)
   Genes: Fasn

892. Fatty-Acid Synthase (HMR_2240)
   proton + malonyl-[acyl-carrier protein] + nonanoyl-acp => co2 + acyl carrier protein + 3-oxoundecanoyl-acp  (cytosol)
   Genes: Fasn

893. Fatty-Acid Synthase (HMR_2241)
   proton + nicotinamide adenine dinucleotide phosphate - reduced + 3-oxoundecanoyl-acp => nicotinamide adenine dinucleotide phosphate + 3-hydroxyundecanoyl-acp  (cytosol)
   Genes: Fasn

894. Fatty-Acid Synthase (HMR_2242)
   3-hydroxyundecanoyl-acp => h2o + (2e)-undecenoyl-acp  (cytosol)
   Genes: Fasn

895. Fatty-Acid Synthase (HMR_2243)
   proton + nicotinamide adenine dinucleotide phosphate - reduced + (2e)-undecenoyl-acp => nicotinamide adenine dinucleotide phosphate + undecanoyl-acp  (cytosol)
   Genes: Fasn

896. Fatty-Acid Synthase (HMR_2244)
   proton + malonyl-[acyl-carrier protein] + undecanoyl-acp => co2 + acyl carrier protein + 3-oxotridecanoyl-acp  (cytosol)
   Genes: Fasn

897. Fatty-Acid Synthase (HMR_2245)
   proton + nicotinamide adenine dinucleotide phosphate - reduced + 3-oxotridecanoyl-acp => nicotinamide adenine dinucleotide phosphate + 3-hydroxytridecanoyl-acp  (cytosol)
   Genes: Fasn

898. Fatty-Acid Synthase (HMR_2246)
   3-hydroxytridecanoyl-acp => h2o + (2e)-tridecenoyl-acp  (cytosol)
   Genes: Fasn

899. Fatty-Acid Synthase (HMR_2247)
   proton + nicotinamide adenine dinucleotide phosphate - reduced + (2e)-tridecenoyl-acp => nicotinamide adenine dinucleotide phosphate + tridecanoyl-acp  (cytosol)
   Genes: Fasn

900. Oleoyl-[Acyl-Carrier-Protein] Hydrolase (HMR_2248)
   h2o + tridecanoyl-acp => tridecanoic acid + acyl carrier protein  (cytosol)
   Genes: Olah or Fasn

901. Fatty-Acid Synthase (HMR_2249)
   proton + malonyl-[acyl-carrier protein] + tridecanoyl-acp => co2 + acyl carrier protein + 3-oxopentadecanoyl-acp  (cytosol)
   Genes: Fasn

902. Fatty-Acid Synthase (HMR_2250)
   proton + nicotinamide adenine dinucleotide phosphate - reduced + 3-oxopentadecanoyl-acp => nicotinamide adenine dinucleotide phosphate + 3-hydroxypentadecanoyl-acp  (cytosol)
   Genes: Fasn

903. Fatty-Acid Synthase (HMR_2251)
   3-hydroxypentadecanoyl-acp => h2o + (2e)-pentadecenoyl-acp  (cytosol)
   Genes: Fasn

904. Fatty-Acid Synthase (HMR_2252)
   proton + nicotinamide adenine dinucleotide phosphate - reduced + (2e)-pentadecenoyl-acp => nicotinamide adenine dinucleotide phosphate + pentadecanoyl-acp  (cytosol)
   Genes: Fasn

905. Oleoyl-[Acyl-Carrier-Protein] Hydrolase (HMR_2253)
   h2o + pentadecanoyl-acp => pentadecanoate c150 c15h29o2 + acyl carrier protein  (cytosol)
   Genes: Olah or Fasn

906. fatty-acid--CoA ligase (FACOAL150)
   atp c10h12n5o13p3 + coenzyme a + pentadecanoate c150 c15h29o2 => amp c10h12n5o7p + diphosphate + pentadecanoyl coenzyme a  (cytosol)
   Genes: Acsl3

907. Palmitoyl Coenzyme A Hydrolase (HMR_0214)
   h2o + pentadecanoyl coenzyme a => proton + coenzyme a + pentadecanoate c150 c15h29o2  (cytosol)
   Genes: LOC100753222 or LOC100753824 or Acot7 or Baat or LOC100756541 or Them5 or Them4 or LOC100772859 or LOC100773433 or LOC118238884

908. Fatty-Acid Synthase (HMR_2254)
   proton + malonyl-[acyl-carrier protein] + pentadecanoyl-acp => co2 + acyl carrier protein + 3-oxoheptadecanoyl-acp  (cytosol)
   Genes: Fasn

909. Fatty-Acid Synthase (HMR_2255)
   proton + nicotinamide adenine dinucleotide phosphate - reduced + 3-oxoheptadecanoyl-acp => nicotinamide adenine dinucleotide phosphate + 3-hydroxyheptadecanoyl-acp  (cytosol)
   Genes: Fasn

910. Fatty-Acid Synthase (HMR_2256)
   3-hydroxyheptadecanoyl-acp => h2o + (2e)-heptadecenoyl-acp  (cytosol)
   Genes: Fasn

911. Fatty-Acid Synthase (HMR_2257)
   proton + nicotinamide adenine dinucleotide phosphate - reduced + (2e)-heptadecenoyl-acp => nicotinamide adenine dinucleotide phosphate + heptadecanoyl-acp  (cytosol)
   Genes: Fasn

912. Oleoyl-[Acyl-Carrier-Protein] Hydrolase (HMR_2258)
   h2o + heptadecanoyl-acp => heptadecanoate c170 c17h33o2 + acyl carrier protein  (cytosol)
   Genes: Olah or Fasn

913. fatty-acid--CoA ligase (FACOAL170)
   atp c10h12n5o13p3 + coenzyme a + heptadecanoate c170 c17h33o2 => amp c10h12n5o7p + diphosphate + heptadecanoyl coa  (cytosol)
   Genes: Acsl1 or Acsl3 or Acsbg1 or Acsl4 or Acsl6 or LOC100772169 or Acsbg2 or Acsl5 or LOC100773414 or Slc27a3

914. Palmitoyl Coenzyme A Hydrolase (HMR_0238)
   h2o + heptadecanoyl coa => proton + coenzyme a + heptadecanoate c170 c17h33o2  (cytosol)
   Genes: LOC100753222 or LOC100753824 or Acot7 or Baat or LOC100756541 or Them5 or Them4 or LOC100772859 or LOC100773433 or LOC118238884

915. Very-Long-Chain 3-Oxoacyl Coenzyme A Synthase (HMR_2259)
   proton + malonyl coa c24h33n7o19p3s + heptadecanoyl coa => co2 + coenzyme a + 3-oxononadecanoyl coenzyme a  (cytosol)
   Genes: Elovl5 or Elovl1 or Elovl4 or Elovl3 or Elovl7 or LOC100763438 or Elovl2

916. Very-Long-Chain 3-Oxoacyl Coenzyme A Reductase (HMR_2260)
   proton + nicotinamide adenine dinucleotide phosphate - reduced + 3-oxononadecanoyl coenzyme a => nicotinamide adenine dinucleotide phosphate + 3-hydroxynonadecanoyl coenzyme a  (cytosol)
   Genes: Hsd17b12

917. Very-Long-Chain (3R)-3-Hydroxyacyl Coenzyme A Dehydratase (HMR_2261)
   3-hydroxynonadecanoyl coenzyme a => h2o + (2e)-nonadecenoyl coenzyme a  (cytosol)
   Genes: Hacd3 or Higd2a or Hacd1 or Hacd4 or Hacd2

918. Very-Long-Chain Enoyl Coenzyme A Reductase (HMR_2262)
   proton + nicotinamide adenine dinucleotide phosphate - reduced + (2e)-nonadecenoyl coenzyme a => nicotinamide adenine dinucleotide phosphate + nonadecanoyl coenzyme a  (cytosol)
   Genes: Tecr or Tecrl

919. Fatty-Acid Synthase (HMR_2229)
   proton + nicotinamide adenine dinucleotide phosphate - reduced + 3-oxopentanoyl-acp => nicotinamide adenine dinucleotide phosphate + 3-hydroxypentanoyl-acp  (cytosol)
   Genes: Fasn

920. Fatty-Acid Synthase (HMR_2230)
   3-hydroxypentanoyl-acp => h2o + (2e)-pentenoyl-acp  (cytosol)
   Genes: Fasn

921. Fatty-Acid Synthase (HMR_2231)
   proton + nicotinamide adenine dinucleotide phosphate - reduced + (2e)-pentenoyl-acp => nicotinamide adenine dinucleotide phosphate + pentanoyl-acp  (cytosol)
   Genes: Fasn

922. 3-oxoacyl-[acyl-carrier-protein] reductase (n-C4:0) (3OAR40), EC 1.1.1.100
   proton + nicotinamide adenine dinucleotide phosphate - reduced + acetoacetyl-acp => nicotinamide adenine dinucleotide phosphate + (r)-3-hydroxybutanoyl-[acyl-carrier protein]  (cytosol)
   Genes: Fasn

923. (3R)-3-Hydroxybutanoyl-[Acyl-Carrier-Protein] Hydro-Lyase Fatty Acid Biosynthesis (3HAD40), EC 4.2.1.58
   (r)-3-hydroxybutanoyl-[acyl-carrier protein] => h2o + but-2-enoyl-[acyl-carrier protein]  (cytosol)
   Genes: Fasn

924. enoyl-[acyl-carrier-protein] reductase (NADPH) (n-C4:0) (EAR40y), EC 2.3.1.86
   proton + nicotinamide adenine dinucleotide phosphate - reduced + but-2-enoyl-[acyl-carrier protein] => nicotinamide adenine dinucleotide phosphate + butyryl-acp (n-c4:0acp)  (cytosol)
   Genes: Fasn

925. Butyryl-[Acyl-Carrier Protein]:Malonyl Coenzyme A C-Acyltransferase (Decarboxylating, Oxoacyl- And Enoyl-Reducing And Thioester-Hydrolysing) Fatty Acid Biosynthesis (r0682)
   nicotinamide adenine dinucleotide phosphate + butyryl-acp (n-c4:0acp) => proton + nicotinamide adenine dinucleotide phosphate - reduced + but-2-enoyl-[acyl-carrier protein]  (cytosol)
   Genes: Fasn

926. (3R)-3-Hydroxybutanoyl-[Acyl-Carrier Protein]:NADP+ Oxidoreductase Fatty Acid Biosynthesis (r0691)
   nicotinamide adenine dinucleotide phosphate + (r)-3-hydroxybutanoyl-[acyl-carrier protein] => proton + nicotinamide adenine dinucleotide phosphate - reduced + acetoacetyl-acp  (cytosol)
   Genes: Fasn

927. fatty acid biosynthesis (n-C8:0ACP), lumped reaction (FAS80ACP_L)
   9 proton + 6 nicotinamide adenine dinucleotide phosphate - reduced + 3 malonyl coa c24h33n7o19p3s + acetyl-acp => 3 h2o + 3 co2 + 6 nicotinamide adenine dinucleotide phosphate + 3 coenzyme a + octanoyl-acp  (cytosol)
   Genes: Fasn

928. (3R)-3-Hydroxypalmitoyl-[Acyl-Carrier-Protein]:NADP+ Oxidoreductase Fatty Acid Biosynthesis (r0696)
   nicotinamide adenine dinucleotide phosphate + r-3-hydroxypalmitoyl-[acyl-carrier protein] => proton + nicotinamide adenine dinucleotide phosphate - reduced + 3-oxohexadecanoyl-[acyl-carrier protein]  (cytosol)
   Genes: Fasn

929. (3R)-3-Hydroxytetradecanoyl-[Acyl-Carrier-Protein]:NADP+ Oxidoreductase Fatty Acid Biosynthesis (r0701)
   nicotinamide adenine dinucleotide phosphate + (r)-3-hydroxytetradecanoyl-[acyl-carrier protein] => proton + nicotinamide adenine dinucleotide phosphate - reduced + 3-oxotetradecanoyl-[acyl-carrier protein]  (cytosol)
   Genes: Fasn

930. (3R)-3-Hydroxydodecanoyl-[Acyl-Carrier-Protein]:NADP+ Oxidoreductase Fatty Acid Biosynthesis (r0769)
   nicotinamide adenine dinucleotide phosphate + (r)-3-hydroxydodecanoyl-[acyl-carrier protein] => proton + nicotinamide adenine dinucleotide phosphate - reduced + 3-oxododecanoyl-[acyl-carrier protein]  (cytosol)
   Genes: Fasn

931. Fatty Acyl Coenzyme A Synthase (N-C10:0CoA) (FAS100COA), EC 2.3.1.86
   3 proton + 2 nicotinamide adenine dinucleotide phosphate - reduced + octenoyl coenzyme a + malonyl coa c24h33n7o19p3s => h2o + co2 + 2 nicotinamide adenine dinucleotide phosphate + coenzyme a + decanoyl-coa (n-c10:0coa)  (cytosol)
   Genes: Fasn or ((Fasn and LOC100763438) and Elovl5 and Elovl2)

932. acyl-CoA thioesterase (C10:0) (ACOATE100)
   h2o + decanoyl-coa (n-c10:0coa) => proton + coenzyme a + decanoate (n-c10:0)  (cytosol)
   Genes: Acot7 or Acot13 or Them4

933. fatty-acid--CoA ligase (n-C10:0) (FACOAL100i)
   atp c10h12n5o13p3 + coenzyme a + decanoate (n-c10:0) => amp c10h12n5o7p + diphosphate + decanoyl-coa (n-c10:0coa)  (cytosol)
   Genes: Acsl1 or Acsl3

934. Fatty-Acyl Coenzyme A Synthase (N-C12:0CoA) (FAS120COA), EC 2.3.1.86
   3 proton + 2 nicotinamide adenine dinucleotide phosphate - reduced + malonyl coa c24h33n7o19p3s + decanoyl-coa (n-c10:0coa) => h2o + co2 + 2 nicotinamide adenine dinucleotide phosphate + coenzyme a + dodecanoyl-coa (n-c12:0coa)  (cytosol)
   Genes: Fasn or ((Fasn and LOC100763438) and Elovl5 and Elovl2)

935. Fatty Acyl Coenzyme A Synthase (N-C8:0CoA), Lumped Reaction (FAS80COA_L), EC 2.3.1.86
   9 proton + 6 nicotinamide adenine dinucleotide phosphate - reduced + acetyl-coa + 3 malonyl coa c24h33n7o19p3s => 3 h2o + 3 co2 + 6 nicotinamide adenine dinucleotide phosphate + 3 coenzyme a + octenoyl coenzyme a  (cytosol)
   Genes: Fasn

936. acyl-CoA thioesterase (C8:0) (ACOATE80)
   h2o + octenoyl coenzyme a => proton + coenzyme a + octanoate (n-c8:0)  (cytosol)
   Genes: Acot7 or Acot13

937. fatty-acid--CoA ligase (octanoate) (FACOAL80i)
   atp c10h12n5o13p3 + coenzyme a + octanoate (n-c8:0) => amp c10h12n5o7p + diphosphate + octenoyl coenzyme a  (cytosol)
   Genes: LOC100767739 or LOC100767354 or Acsm3 or Acsf2

938. GapFill-R03778
   acetyl-coa + octenoyl coenzyme a <=> coenzyme a + 3-oxodecanoyl-coa  (cytosol)
   Genes: Hadhb or Scp2

939. GapFill-R04743
   nicotinamide adenine dinucleotide + (s)-3-hydroxydecanoyl-coa <=> proton + nicotinamide adenine dinucleotide - reduced + 3-oxodecanoyl-coa  (cytosol)
   Genes: Ehhadh or Hadha or Hadh

940. Very-Long-Chain 3-Oxoacyl Coenzyme A Synthase (HMR_2433)
   proton + malonyl coa c24h33n7o19p3s + cis,cis-11,14-eicosadienoyl-coa => co2 + coenzyme a + 3-oxodocasa-cis,cis-13,16-dienoyl coenzyme a  (cytosol)
   Genes: Elovl5 or Elovl1 or Elovl4 or Elovl3 or Elovl7 or LOC100763438 or Elovl2

941. Very-Long-Chain 3-Oxoacyl Coenzyme A Reductase (HMR_2434)
   proton + nicotinamide adenine dinucleotide phosphate - reduced + 3-oxodocasa-cis,cis-13,16-dienoyl coenzyme a => nicotinamide adenine dinucleotide phosphate + (3s)-hydroxy-docasa-cis,cis-13,16-dienoyl coenzyme a  (cytosol)
   Genes: Hsd17b12